Path2Models BMID000000141624: Limonene and pinene degradation
Organism: Caldivirga maquilingensis (strain ATCC 700844 / DSM 13496 / JCM 10307 / IC-167)
1 reaction and 1 gene.
The model assigns no subsystems; reactions are grouped by the KEGG pathway of their KEGG reaction, so a group may be only a fragment of its pathway. Arrows are two-way because the pipeline did not curate directions.

reaction | equation | compartment | EC | gene rule | PMID
Aldehyde:NAD+ oxidoreductase | H2O + perillyl aldehyde + NAD(+) <-> 2 H(+) + NADH(2-) + perillate | intracellular | 1.2.1.3 | CMAQ_RS09145 | -